Pathway: beta-Lactam resistance - Prosthecochloris sp. HL-130-GSB
KEGG pathway prs01501
Organism: Prosthecochloris sp. HL-130-GSB (Prokaryotes > Bacteria > Chlorobiota > Prosthecochloris)
The steps and any description are KEGG's general ones. This genome's genes are matched to them by orthology.
Class: Human Diseases > Drug resistance: antimicrobial

The beta-lactam antibiotics are the most widely used group of antibiotics, which exert their effect by interfering with the structural crosslinking of peptidoglycans in bacterial cell walls. Over the past decades, a rapid increase in the number of beta-lactam-resistant clinical isolates is observed. Bacterial resistance to beta-lactam antibiotics can be achieved by any of the following strategies: producing inactivating enzymes called beta-lactamases, altering the beta-lactam targets of penicillin-binding proteins (PBPs), reducing transport of beta-lactams into the periplasmic space via changes in porins, and using the mechanisms for exclusion of beta-lactams by way of efflux pumps. Resistance may result from intrinsic properties of organisms, through gene mutations, and through plasmid- and transposon-specified genes.

## Interactions and regulation (reference wiring, genes placed by orthology)
Key: -> activation, -| inhibition, => induced expression, =| repressed expression, --- binding, -+- dissociation, ..> indirect effect, -/- lost interaction, ... state change.
beta-Lactam antibiotics -| B9H02_01435 [mrcA]; B9H02_08015 [mrdA]; B9H02_11140 [ftsI]; B9H02_04285 [tolC] group (B9H02_04285 [tolC], B9H02_07200 [tolC], B9H02_01080 [tolC], B9H02_07320 [tolC], B9H02_11190 [oprM])

## Genes
B9H02_00760: glycoside hydrolase family 3 [K01207; EC 3.2.1.52]
B9H02_10670: glycoside hydrolase family 3 [K01207; EC 3.2.1.52]
B9H02_11190: RND transporter [K18139]
B9H02_04285: hypothetical protein [K12340]
B9H02_07200: transporter [K12340]
B9H02_01080: transporter [K12340]
B9H02_07320: hypothetical protein [K12340]
B9H02_01435: penicillin-binding protein [K05366; EC 2.4.99.28, 3.4.16.4]
B9H02_08015: penicillin-binding protein 2 [K05515; EC 3.4.16.4]
B9H02_11140: peptidoglycan glycosyltransferase [K03587; EC 3.4.16.4]
